A KEGG organism pathway
Organism: Arthrobacter alpinus R3.8 (Prokaryotes > Bacteria > Actinomycetota > Arthrobacter)
Derived from the reference map by orthology, which does not show that the pathway is active here.

Reaction sequence 1 (genes listed for only part of it)
Step 1: Chorismate <=> Isochorismate (R01717, EC 5.4.4.2). Catalysed by menaquinone-specific isochorismate synthase: AOC05_13570.
Step 2: Isochorismate => 2-Succinyl-5-enolpyruvyl-6-hydroxy-3-cyclohexene-1-carboxylate. Isochorismate + 2-Oxoglutarate <=> 2-Succinyl-5-enolpyruvyl-6-hydroxy-3-cyclohexene-1-carboxylate + CO2 (R08165, EC 2.2.1.9). Catalysed by 2-succinyl-5-enolpyruvyl-6-hydroxy-3-cyclohexene-1-carboxylate synthase: AOC05_13590.
Step 3: 2-Succinyl-5-enolpyruvyl-6-hydroxy-3-cyclohexene-1-carboxylate => (1R,6R)-6-Hydroxy-2-succinylcyclohexa-2,4-diene-1-carboxylate. Reaction R08166. No gene is listed for this step.
Step 4: (1R,6R)-6-Hydroxy-2-succinylcyclohexa-2,4-diene-1-carboxylate => 2-Succinylbenzoate. 2-Succinylbenzoate + H2O <=> (1R,6R)-6-Hydroxy-2-succinylcyclohexa-2,4-diene-1-carboxylate (R04031, EC 4.2.1.113). Catalysed by o-succinylbenzoate synthase: AOC05_13595.
Step 5: 2-Succinylbenzoate => 2-Succinylbenzoyl-CoA. ATP + 2-Succinylbenzoate + CoA <=> AMP + Diphosphate + 2-Succinylbenzoyl-CoA (R04030, EC 6.2.1.26). Catalysed by o-succinylbenzoate---CoA ligase: AOC05_13820.
Step 6: 2-Succinylbenzoyl-CoA <=> 1,4-Dihydroxy-2-naphthoyl-CoA. 2-Succinylbenzoyl-CoA <=> 1,4-Dihydroxy-2-naphthoyl-CoA + H2O (R07263, EC 4.1.3.36). Catalysed by naphthoate synthase: AOC05_13815.
Step 7: 1,4-Dihydroxy-2-naphthoyl-CoA => 1,4-Dihydroxy-2-naphthoate. Reaction R07262. No gene is listed for this step.
Step 8: 1,4-Dihydroxy-2-naphthoate + all-trans-Polyprenyl diphosphate => Demethylmenaquinol. all-trans-Polyprenyl diphosphate + 1,4-Dihydroxy-2-naphthoate <=> Demethylmenaquinol + Diphosphate + CO2 (R10757, EC 2.5.1.74). Catalysed by 1,4-dihydroxy-2-naphthoate polyprenyltransferase: AOC05_13825.
Step 9: Demethylmenaquinol => Menaquinol. Demethylmenaquinol + S-Adenosyl-L-methionine <=> Menaquinol + S-Adenosyl-L-homocysteine (R09736, EC 2.1.1.163). Catalysed by demethylmenaquinone methyltransferase / 2-methoxy-6-polyprenyl-1,4-benzoquinol methylase: AOC05_14250, AOC05_13565.

Further reactions
  2-Methoxy-6-all-trans-polyprenyl-1,4-benzoquinol => 5-Methoxy-2-methyl-3-(all-trans-polyprenyl)benzene-1,4-diol. S-Adenosyl-L-methionine + 2-Methoxy-6-all-trans-polyprenyl-1,4-benzoquinol <=> S-Adenosyl-L-homocysteine + 5-Methoxy-2-methyl-3-(all-trans-polyprenyl)benzene-1,4-diol (R09737, EC 2.1.1.201). Catalysed by demethylmenaquinone methyltransferase / 2-methoxy-6-polyprenyl-1,4-benzoquinol methylase: AOC05_14250, AOC05_13565.
  2-Polyprenyl-6-methoxy-1,4-benzoquinone + S-Adenosyl-L-methionine <=> 2-Polyprenyl-3-methyl-6-methoxy-1,4-benzoquinone + S-Adenosyl-L-homocysteine (R08774). Catalysed by demethylmenaquinone methyltransferase / 2-methoxy-6-polyprenyl-1,4-benzoquinol methylase: AOC05_14250, AOC05_13565.

Name of this pathway: Ubiquinone and other terpenoid-quinone biosynthesis - Arthrobacter alpinus R3.8
KEGG pathway aaq00130
Class: Metabolism > Metabolism of cofactors and vitamins
